One subsystem of Path2Models BMID000000141544, a genome-scale metabolic model of Enterobacter sp. (strain 638): 4 reactions and 6 genes.
The model assigns no subsystems; reactions are grouped by the KEGG pathway of their KEGG reaction, so a group may be only a fragment of its pathway. Arrows are two-way because the pipeline did not curate directions.

1. dTDP-4-dehydro-6-deoxy-D-glucose 3,5-epimerase, EC 5.1.3.13
   dTDP-4-dehydro-6-deoxy-L-mannose(2-) <=> dTDP-4-dehydro-6-deoxy-alpha-D-glucose  (intracellular)
   Genes: Ent638_2651 or MetaCyc_GJC8_330_MONOMER

2. dTDPglucose 4,6-hydro-lyase, EC 4.2.1.46
   H2O + dTDP-4-dehydro-6-deoxy-alpha-D-glucose <=> dTDP-alpha-D-glucose  (intracellular)
   Genes: Ent638_2653 or MetaCyc_GJC8_329_MONOMER

3. dTTP:alpha-D-glucose-1-phosphate thymidylyltransferase, EC 2.7.7.24, 2.7.7.33
   H(+) + diphosphate(3-) + dTDP-alpha-D-glucose <=> H(+) + dTTP(3-) + alpha-D-glucose 1-phosphate(2-)  (intracellular)
   Genes: Ent638_2652 or MetaCyc_GJC8_327_MONOMER

4. dTDP-6-deoxy-L-talose:NADP+ 4-oxidoreductase, EC 1.1.1.133, 1.1.1.134
   H(+) + dTDP-4-dehydro-6-deoxy-L-mannose(2-) + NADPH <=> NADP(+) + dTDP-6-deoxy-beta-L-mannose  (intracellular)
   Genes: MetaCyc_GJC8_330_MONOMER

Subsystem: Polyketide sugar unit biosynthesis